One subsystem of Cecum.out.p_ctg.gfa.seq.fa.len.linear.fa.bin.852 (ParkinsonLab/ChickenGIT_modeling), a genome-scale metabolic model of an organism or community that the file does not name: 5 reactions and 1 gene.

- Glucose-1-phosphate ⇌ D-glucose-6-phosphate in the cytosol. alpha-D-Glucose 1-phosphate 1,6-phosphomutase (EC 5.4.2.2, 2.7.5.1), encoded by sequence_7_168340_166811. KEGG R08639; MetaNetX MNXR102548.
- Ribose 1-phosphate ⇌ ribose-5-phosphate in the cytosol. D-Ribose 1,5-phosphomutase (EC 5.4.2.2, 2.7.5.1), encoded by sequence_7_168340_166811. MetaNetX MNXR106810.
- alpha-D-Hexose 1-phosphate ⇌ alpha-D-Hexose 6-phosphate in the cytosol. alpha-D-Hexose 1-phosphate 1,6-phosphomutase (EC 5.4.2.2, 2.7.5.1), encoded by sequence_7_168340_166811. KEGG R03319; MetaNetX MNXR108091.
- Glucose-1-phosphate ⇌ beta-D-Glucose 6-phosphate in the cytosol. alpha-D-glucose 1,6-phosphomutase (EC 5.4.2.2, 2.7.5.1), encoded by sequence_7_168340_166811.
- Ribose 1-phosphate ⇌ alpha-D-Ribose 5-phosphate in the cytosol. D-Ribose 1,5-phosphomutase (EC 5.4.2.2, 2.7.5.1), encoded by sequence_7_168340_166811.

Subsystem: streptomycin biosynthesis